Sulfur metabolism in Escherichia coli O45 H2 str 03 EN 705
Subsystem of AGORA2 Escherichia coli O45 H2 str 03 EN 705, a genome-scale metabolic model of Escherichia coli O45 H2 str 03 EN 705, version 2.01. It holds 8 reactions and 10 genes.

1. Adenosine phosphosulfate reductase (Menaquinol) (APSRmq), EC 1.8.4.8
   Menaquinol 8 + Phosphoadenosine phosphosulfate => 2 H+ + Menaquinone 8 + adenosine 3,5-bismonophosphate(4-) + Sulfite  (cytosol)
   Genes: 1078033.4.2678_12.peg

2. sulfite reductase (NADPH2) (SULRi), EC 1.8.1.2
   5 H+ + 3 NADPH + Sulfite => 3 H2O + Hydrogen sulfide + 3 NADP+  (cytosol)
   Genes: 1078033.4.2676_15.peg or 1078033.4.2677_14.peg

3. Thiosulfate Sulfurtransferase (THSFST), EC 2.8.1.1
   hydrogen cyanide + thiosulfate(2-) <=> H+ + Sulfite + thiocyanate  (cytosol)
   Genes: KEU_RS0103105

4. Sulfate adenyltransferase (SADT2), EC 2.7.7.4
   ATP + GTP + H2O + sulfate => 5-adenylyl sulfate(2-) + GDP + phosphate + Diphosphate  (cytosol)
   Genes: KEU_RS0121815 and KEU_RS0121820

5. Taurine dioxygenase (TAUDO), EC 1.14.11.17
   2-Oxoglutarate + O2 + Taurine => Aminoacetaldehyde + CO2 + H+ + Sulfite + Succinate  (cytosol)
   Genes: KEU_RS0114095

6. FMN-dependent monooxygenase taurine (TFMO2)
   Reduced FMN + O2 + Taurine => Aminoacetaldehyde + FMN + H2O + H+ + Sulfite  (cytosol)
   Genes: KEU_RS0101310

7. AMP,sulfite:thioredoxin-disulfide oxidoreductase(adenosine-5-phosphosulfate-forming) (PAAMOR), EC 1.8.4.10
   H2O + Phosphoadenosine phosphosulfate + Reduced thioredoxin => AMP + 2 H+ + phosphate + Sulfite + Oxidized thioredoxin  (cytosol)
   Genes: KEU_RS0113380 and unknown gene

8. Thioredoxin reductase (EC 1.8.1.9) (TRDRr)
   H+ + NADPH + Oxidized thioredoxin <=> NADP+ + Reduced thioredoxin  (cytosol)
   Genes: KEU_RS0101550

Genes: 1078033.4.2678_12.peg, KEU_RS0113380, KEU_RS0121815, KEU_RS0121820, 1078033.4.2676_15.peg, 1078033.4.2677_14.peg, KEU_RS0114095, KEU_RS0101310, KEU_RS0103105, KEU_RS0101550